A KEGG organism pathway
Organism: Flavobacterium psychrophilum v4-33 (Prokaryotes > Bacteria > Bacteroidota > Flavobacterium)
Genes are placed on KEGG's reference pathway by orthology. The organism may not use every step.

Genes:
  IA06_08280: AMP-dependent synthetase [K01897; EC 6.2.1.3]
  IA06_01495: mevalonate kinase [K00869; EC 2.7.1.36]
  IA06_09070: isocitrate dehydrogenase [K00031; EC 1.1.1.42]
  IA06_08795: hydroxymethylglutaryl-CoA lyase [K01640; EC 4.1.3.4]
  IA06_08360: superoxide dismutase [K04565; EC 1.15.1.1]
  IA06_00735: superoxide dismutase [K04564; EC 1.15.1.1]

This pathway is Peroxisome - Flavobacterium psychrophilum v4-33.
KEGG pathway fpk04146
Class: Cellular Processes > Transport and catabolism
